One subsystem of Path2Models BMID000000141452, a genome-scale metabolic model of Desulfovibrio salexigens (strain ATCC 14822 / DSM 2638 / NCIB 8403 / VKM B-1763): 32 reactions and 63 genes.
The model assigns no subsystems; reactions are grouped by the KEGG pathway of their KEGG reaction, so a group may be only a fragment of its pathway. Arrows are two-way because the pipeline did not curate directions.

1. 5-phosphoribosylamine:diphosphate phospho-alpha-D-ribosyltransferase (glutamate-amidating), EC 2.4.2.14
   H2O + L-glutamine zwitterion + 5-phosphoribosyl diphosphate <-> diphosphate(3-) + 5-phosphonato-D-ribosylaminium(1-) + L-glutamate  (intracellular)
   Genes: Desal_2170 or MetaCyc_GHES_2211_MONOMER

2. hydrogen-carbonate:L-glutamine amido-ligase (ADP-forming, carbamate-phosphorylating), EC 6.3.5.5
   H2O + 2 ATP + L-glutamine zwitterion + bicarbonate <-> 2 H(+) + carbamoyl phosphate(2-) + 2 ADP + L-glutamate + phosphate  (intracellular)
   Genes: Desal_0978 or Desal_2171 or Desal_3605 or Desal_3636 or MetaCyc_GHES_993_MONOMER or MetaCyc_GHES_2212_MONOMER or MetaCyc_GHES_3710_MONOMER

3. carbamoyl-phosphate:L-aspartate carbamoyltransferase, EC 2.1.3.2
   H(+) + N-carbamoyl-L-aspartate(2-) + phosphate <-> carbamoyl phosphate(2-) + L-aspartate(1-)  (intracellular)
   Genes: Desal_0017 or MetaCyc_GHES_17_MONOMER

4. IMP:L-aspartate ligase (GDP-forming), EC 6.3.4.4
   H(+) + IMP(2-) + L-aspartate(1-) + GTP <-> 2 H(+) + GDP(2-) + N(6)-(1,2-dicarboxylatoethyl)-AMP(4-) + phosphate  (intracellular)
   Genes: Desal_1460 or MetaCyc_GHES_1485_MONOMER

5. N6-(1,2-dicarboxyethyl)AMP AMP-lyase (fumarate-forming), EC 4.3.2.2
   AMP + fumarate(2-) <-> N(6)-(1,2-dicarboxylatoethyl)-AMP(4-)  (intracellular)
   Genes: Desal_3228 or MetaCyc_GHES_3317_MONOMER

6. L-aspartate:L-glutamine amido-ligase (AMP-forming), EC 6.3.5.4
   H2O + ATP + L-glutamine zwitterion + L-aspartate(1-) <-> H(+) + diphosphate(3-) + AMP + L-asparagine zwitterion + L-glutamate  (intracellular)
   Genes: Desal_1082 or Desal_3603 or Desal_3192 or Desal_0908 or Desal_3279 or Desal_3493 or MetaCyc_GHES_1099_MONOMER or MetaCyc_GHES_3708_MONOMER

7. L-Asparagine amidohydrolase, EC 3.5.1.1, 3.5.1.38, 3.5.5.4
   NH4(+) + L-aspartate(1-) <-> L-asparagine zwitterion + H2O  (intracellular)
   Genes: Desal_3192 or Desal_1082 or Desal_3603 or MetaCyc_GHES_3281_MONOMER

8. L-aspartate:ammonia ligase (AMP-forming), EC 6.3.1.1, 6.3.5.4
   H(+) + diphosphate(3-) + AMP + L-asparagine zwitterion <-> NH4(+) + ATP + L-aspartate(1-)  (intracellular)
   Genes: Desal_1082 or Desal_3192 or Desal_3603 or MetaCyc_GHES_1099_MONOMER or MetaCyc_GHES_3708_MONOMER

9. aspartate racemase, EC 5.1.1.13
   D-aspartate(1-) <-> L-aspartate(1-)  (intracellular)
   Genes: Desal_3172 or MetaCyc_GHES_3261_MONOMER

10. L-Aspartic acid:oxygen oxidoreductase (deaminating), EC 1.4.3.15, 1.4.3.16, 1.4.3.2
   H2O + dioxygen + L-aspartate(1-) <-> NH4(+) + hydrogen peroxide + oxaloacetate  (intracellular)
   Genes: Desal_1978

11. L-Aspartate ammonia-lyase, EC 3.5.1.38, 4.3.1.1
   NH4(+) + fumarate(2-) <-> L-aspartate(1-)  (intracellular)
   Genes: Desal_1336 or Desal_3071 or MetaCyc_GHES_1360_MONOMER or MetaCyc_GHES_3148_MONOMER

12. L-Aspartate:2-oxoglutarate aminotransferase, EC 2.6.1.1
   oxaloacetate + L-glutamate <-> 2-oxoglutarate + L-aspartate(1-)  (intracellular)
   Genes: Desal_3407 or Desal_3772 or MetaCyc_GHES_1114_MONOMER or MetaCyc_GHES_3511_MONOMER

13. L-Glutamate:NADP+ oxidoreductase (transaminating), EC 1.4.1.13
   H(+) + 2-oxoglutarate + L-glutamine zwitterion + NADPH <-> NADP(+) + 2 L-glutamate  (intracellular)
   Genes: Desal_0908 or Desal_3279 or Desal_3493 or Desal_1512 or Desal_3407 or Desal_3772 or Desal_1082 or Desal_3603 or MetaCyc_GHES_3376_MONOMER or MetaCyc_GHES_1656_MONOMER

14. L-glutamate:NAD+ oxidoreductase (transaminating), EC 1.4.1.14
   H(+) + NADH(2-) + 2-oxoglutarate + L-glutamine zwitterion <-> NAD(+) + 2 L-glutamate  (intracellular)
   Genes: Desal_0908 or Desal_3279 or Desal_3493 or Desal_1512 or Desal_3407 or Desal_3772 or Desal_1082 or Desal_3603 or MetaCyc_GHES_3376_MONOMER

15. L-Glutamate:NADP+ oxidoreductase (deaminating), EC 1.4.1.13, 1.4.1.2, 1.4.1.3, 1.4.1.4
   H2O + NADP(+) + L-glutamate <-> H(+) + NH4(+) + 2-oxoglutarate + NADPH  (intracellular)
   Genes: Desal_1512 or Desal_0908 or Desal_3279 or Desal_3407 or Desal_3493 or Desal_3772 or MetaCyc_GHES_3376_MONOMER or MetaCyc_GHES_1537_MONOMER or MetaCyc_GHES_1656_MONOMER

16. L-glutamate:NAD+ oxidoreductase (deaminating), EC 1.4.1.2, 1.4.1.3, 1.4.1.4
   H2O + NAD(+) + L-glutamate <-> H(+) + NADH(2-) + NH4(+) + 2-oxoglutarate  (intracellular)
   Genes: Desal_1512 or Desal_0908 or Desal_3279 or Desal_3407 or Desal_3493 or Desal_3772

17. L-Alanine:2-oxoglutarate aminotransferase, EC 2.6.1.2
   pyruvate + L-glutamate <-> 2-oxoglutarate + L-alanine zwitterion  (intracellular)
   Genes: Desal_3303 or Desal_3402 or Desal_3407 or Desal_3772

18. L-Alanine:NAD+ oxidoreductase (deaminating), EC 1.4.1.1
   H2O + L-alanine zwitterion + NAD(+) <-> H(+) + NADH(2-) + NH4(+) + pyruvate  (intracellular)
   Genes: Desal_3303 or Desal_3402 or MetaCyc_GHES_3399_MONOMER or MetaCyc_GHES_3506_MONOMER

19. Succinate-semialdehyde:NAD+ oxidoreductase, EC 1.2.1.16, 1.2.1.24
   2 H(+) + NADH(2-) + succinate(2-) <-> 4-oxobutanoate + H2O + NAD(+)  (intracellular)
   Genes: Desal_3821

20. (S)-1-pyrroline-5-carboxylate:NAD+ oxidoreductase, EC 1.5.1.-, 1.5.1.12
   2 H2O + (S)-1-pyrroline-5-carboxylate + NAD(+) <-> H(+) + NADH(2-) + L-glutamate  (intracellular)
   Genes: Desal_1224

21. L-glutamate 1-carboxy-lyase (4-aminobutanoate-forming), EC 4.1.1.15, 4.1.1.19
   H(+) + L-glutamate <-> CO(2) + 4-aminobutanoate  (intracellular)
   Genes: Desal_3551 or MetaCyc_GHES_3656_MONOMER

22. Carbon-dioxide:ammonia ligase (ADP-forming,carbamate-phosphorylating), EC 6.3.4.16
   3 H(+) + carbamoyl phosphate(2-) + 2 ADP + phosphate <-> CO(2) + NH4(+) + H2O + 2 ATP  (intracellular)
   Genes: MetaCyc_GHES_993_MONOMER or MetaCyc_GHES_2212_MONOMER or MetaCyc_GHES_3710_MONOMER

23. L-Glutamate:ammonia ligase (ADP-forming), EC 6.3.1.2
   H(+) + L-glutamine zwitterion + ADP + phosphate <-> NH4(+) + ATP + L-glutamate  (intracellular)
   Genes: Desal_2290 or Desal_3792 or MetaCyc_GHES_2339_MONOMER or MetaCyc_GHES_3900_MONOMER

24. (S)-1-pyrroline-5-carboxylate:NADP+ oxidoreductase, EC 1.5.1.12
   2 H2O + (S)-1-pyrroline-5-carboxylate + NADP(+) <-> H(+) + NADPH + L-glutamate  (intracellular)
   Genes: Desal_1224

25. L-glutamine:D-fructose-6-phosphate isomerase (deaminating), EC 2.6.1.16
   L-glutamine zwitterion + beta-D-fructofuranose 6-phosphate(2-) <-> 2-ammonio-2-deoxy-D-glucopyranose 6-phosphate(1-) + L-glutamate  (intracellular)
   Genes: Desal_3566 or Desal_2482 or Desal_2921 or MetaCyc_GHES_3671_MONOMER

26. L-Glutamine amidohydrolase, EC 1.4.1.13, 1.4.7.1, 3.5.1.2, 3.5.1.38, 4.3.3.6, 6.3.5.4, 6.3.5.5
   H2O + L-glutamine zwitterion <-> NH4(+) + L-glutamate  (intracellular)
   Genes: Desal_2290 or Desal_3792 or MetaCyc_GHES_993_MONOMER or MetaCyc_GHES_1099_MONOMER or MetaCyc_GHES_2212_MONOMER or MetaCyc_GHES_3281_MONOMER or MetaCyc_GHES_3375_MONOMER or MetaCyc_GHES_3376_MONOMER or MetaCyc_GHES_3692_MONOMER or MetaCyc_GHES_3710_MONOMER or MetaCyc_GHES_1656_MONOMER or MetaCyc_GHES_3708_MONOMER

27. Succinate-semialdehyde:NADP+ oxidoreductase, EC 1.2.1.16, 1.2.1.79
   2 H(+) + succinate(2-) + NADPH <-> 4-oxobutanoate + H2O + NADP(+)  (intracellular)
   Genes: Desal_3821

28. L-Alanine:glyoxylate aminotransferase, EC 2.6.1.44
   pyruvate + glycine <-> L-alanine zwitterion + glyoxylate  (intracellular)
   Genes: Desal_3303 or Desal_3402

29. L-alanine:oxaloacetate aminotransferase, EC 2.6.1.12
   pyruvate + L-aspartate(1-) <-> L-alanine zwitterion + oxaloacetate  (intracellular)
   Genes: Desal_3303 or Desal_3402

30. L-Citrulline:L-aspartate ligase (AMP-forming), EC 6.3.4.5
   H(+) + diphosphate(3-) + AMP + (N(omega)-L-arginino)succinate(1-) <-> L-citrulline zwitterion + ATP + L-aspartate(1-)  (intracellular)
   Genes: Desal_1785 or MetaCyc_GHES_1812_MONOMER

31. N-Acetyl-L-aspartate amidohydrolase, EC 3.5.1.15
   H2O + N-acetyl-L-aspartate(2-) <-> acetate + L-aspartate(1-)  (intracellular)
   Genes: MetaCyc_GHES_1760_MONOMER or MetaCyc_GHES_3314_MONOMER

32. 2-(Nomega-L-arginino)succinate arginine-lyase (fumarate-forming), EC 4.3.2.1
   L-argininium(1+) + fumarate(2-) <-> (N(omega)-L-arginino)succinate(1-)  (intracellular)
   Genes: Desal_1786 or MetaCyc_GHES_1813_MONOMER

Subsystem: Alanine, aspartate and glutamate metabolism